One subsystem of 43131.3 (emmamglass/ProbioticsAndWomensHealth), a genome-scale metabolic model of Tissierella praeacuta: 4 reactions and 5 genes.
The model file names no subsystems; reactions are grouped by the subsystem or pathway that their identifiers have in BiGG, VMH, KEGG or MetaCyc, so a group may be only a fragment of its pathway.
Gene identifiers with a prefix, such as spoa:EQM13_14975, appear to be sequence matches in KEGG and can belong to other species.

reaction | equation | compartment | EC | gene rule | PMID
UDP-N-acetylmuramate:L-alanine ligase (ADP-forming) | UDP-MurNAc + ATP + L-Alanine -> UDP-N-acetylmuramoyl-L-alanine + ADP + Phosphate + H+ | cytosol | 6.3.2.8 | spoa:EQM13_14975 | -
UDP-N-acetylmuramoyl-L-alanine:D-glutamate ligase(ADP-forming) | UDP-N-acetylmuramoyl-L-alanine + ATP + D-Glutamate -> UDP-N-acetylmuramoyl-L-alanyl-D-glutamate + ADP + Phosphate + H+ | cytosol | 6.3.2.9 | spoa:EQM13_11060 | -
D-Glutamine amidohydrolase | D-Glutamine + H2O -> D-Glutamate + NH3 | cytosol | 3.5.1.2, 3.5.1.35, 3.5.1.38 | hht:F506_08165 or cazo:G3A45_00775 | -
Glutamate Racemase | L-Glutamate <-> D-Glutamate | cytosol | 5.1.1.3 | puf:UFO1_0131 | -

Genes: spoa:EQM13_14975, hht:F506_08165, cazo:G3A45_00775, spoa:EQM13_11060, puf:UFO1_0131

Subsystem: D-Glutamine and D-glutamate metabolism